Organism: Bos taurus
Category: Metabolic
Propagated by homology from PW017246

## Reactions among these elements
1. Dihydroxyacetone phosphate + NADH => Glycerol 3-phosphate + NAD; catalysed by Glycerol-3-phosphate dehydrogenase [NAD(+)], cytoplasmic (GPD1)
2. Tetradecanoyl-CoA  + Glycerol 3-phosphate => Coenzyme A + LysoPA(14:0/0:0); catalysed by Glycerol-3-phosphate acyltransferase (GNPAT), glycerol-3-phosphate acyltransferase
3. LysoPA(14:0/0:0) + Tetracosanoyl-CoA   => Coenzyme A + PA(14:0/24:0); catalysed by 1-Acyl-sn-glycerol-3-phosphate acyltransferase (AGPAT1)
4. PA(14:0/24:0) + Water => DG(14:0/24:0/0:0) + Phosphate; catalysed by Phosphatidate phosphatase
5. DG(14:0/24:0/0:0) + Linoleoyl-CoA => TG(14:0/24:0/18:2(9Z,12Z)) + Coenzyme A; catalysed by Diacylglycerol O-acyltransferase

## Proteins
Glycerol-3-phosphate dehydrogenase [NAD(+)], cytoplasmic (GPD1, Q5EA88)

## Metabolites
Coenzyme A; DG(14:0/24:0/0:0); Dihydroxyacetone phosphate; Glycerol 3-phosphate; Hydrogen Ion; Linoleoyl-CoA; LysoPA(14:0/0:0); NAD; NADH; PA(14:0/24:0); Phosphate; Tetracosanoyl-CoA  ; Tetradecanoyl-CoA ; TG(14:0/24:0/18:2(9Z,12Z)); Water

## Description
A triglyceride (TG, triacylglycerol, TAG, or triacylglyceride) is an ester derived from glycerol and three fatty acids. Triglycerides are the main constituents of body fat in humans and other animals, as well as vegetable fat. They are also present in the blood to enable the bidirectional transference of adipose fat and blood glucose from the liver, and are a major component of human skin oils. (Wikipedia) De novo biosynthesis of triglycerides is also known as the phosphatidic acid pathway, and it is mainly associated with the liver and adipose tissue. All membrane-localized enzymes are coloured dark green in the image. First, dihydroxyacetone phosphate (or glycerone phosphate) from glycolysis is used by the cytosolic enzyme glycerol-3-phosphate dehydrogenase [NAD(+)] to synthesize sn-glycerol 3-phosphate. Second, the mitochondrial outer membrane enzyme glycerol-3-phosphate acyltransferase esterifies an acyl-group to the sn-1 position of sn-glycerol 3-phosphate to form 1-acyl-sn-glycerol 3-phosphate (lysophosphatidic acid or LPA). The next three steps are localized to the endoplasmic reticulum membrane. The enzyme 1-acyl-sn-glycerol-3-phosphate acyltransferase converts LPA into phosphatidic acid (1,2-diacyl-sn-glycerol 3-phosphate) by esterifying an acyl-group to the sn-2 position of the glycerol backbone. Next, magnesium-dependent phosphatidate phosphatase catalyzes the conversion of phosphatidic acid into diacylglycerol. Last, the enzyme diacylglycerol O-acyltransferase synthesizes triacylglycerol from diacylglycerol and a fatty acyl-CoA.

Pathway: De Novo Triacylglycerol Biosynthesis TG(14:0/24:0/18:2(9Z,12Z)) (PW152789)